BiGGr 562_33462: Glyoxylate Metabolism
Organism: Escherichia coli (genome 562.33462)
5 reactions and 4 genes.
The model file names no subsystems; reactions are grouped by the subsystem or pathway that their identifiers have in BiGG, VMH, KEGG or MetaCyc, so a group may be only a fragment of its pathway.

reaction | equation | compartment | EC | gene rule | PMID
GLYCK: glycerate kinase | ATP(4-) + D-glycerate -> 3-phosphonato-D-glycerate(3-) + ADP(3-) + hydron | cytosol | 2.7.1.31 | BJEAFBPL_01356 | -
GLXCL: glyoxalate carboligase | 2 glyoxylate + hydron -> 2-hydroxy-3-oxopropanoate + CO2 | cytosol | 4.1.1.47 | BJEAFBPL_01350 | -
GLYCLTDx: Glycolate dehydrogenase (NAD) | glyoxylate + hydron + NADH(2-) -> glycolate + NAD(1-) | cytosol | 1.1.1.26, 1.1.1.29, 1.1.1.79 | BJEAFBPL_04684 or BJEAFBPL_01937 | -
GLYCLTDy: Glycolate dehydrogenase (NADP) | glyoxylate + hydron + NADPH(4-) -> glycolate + NADP(3-) | cytosol | 1.1.1.79 | BJEAFBPL_01937 or BJEAFBPL_04684 | -
DHGLYH: Dehydroglycine Hydratase | dehydroglycinate + H2O + hydron -> glyoxylate + ammonium | cytosol | - | none (spontaneous) | -